Reactions with no subsystem in an organism or community that the file does not name (part 3 of 9)
Subsystem of Model Exported from COBRA Toolbox (pwendering/COMMIT), a genome-scale metabolic model of an organism or community that the file does not name. It holds 1821 reactions and 985 genes.

377. MNXR96558_c
   4-(cytidine 5'-diphospho)-2-C-methyl-D-erythritol + ATP -> H+ + 2-phospho-4-(cytidine 5'-diphospho)-2-C-methyl-D-erythritol + ADP  (cytosol)
   Genes: Soil750|Soil750.peg.6499

378. MNXR101424_c
   2-phospho-4-(cytidine 5'-diphospho)-2-C-methyl-D-erythritol -> 2-C-methyl-D-erythritol 2,4-cyclodiphosphate + CMP  (cytosol)
   Genes: Soil750|Soil750.peg.6647

379. MNXR101448_c
   NADH + 2-C-methyl-D-erythritol 2,4-cyclodiphosphate -> H2O + 1-hydroxy-2-methyl-2-(E)-butenyl 4-diphosphate + NAD+  (cytosol)
   Genes: Soil750|Soil750.peg.4636 or Soil750|Soil750.peg.6841

380. MNXR97524_c
   H+ + NADH + 1-hydroxy-2-methyl-2-(E)-butenyl 4-diphosphate -> Dimethylallyl diphosphate + H2O + NAD+  (cytosol)
   Genes: Soil750|Soil750.peg.642 or Soil750|Soil750.peg.780

381. MNXR100796_c
   Isopentenyl diphosphate <-> Dimethylallyl diphosphate  (cytosol)
   Genes: Soil750|Soil750.peg.2395 or Soil750|Soil750.peg.779

382. MNXR100874_c
   H+ + NADH + 1-hydroxy-2-methyl-2-(E)-butenyl 4-diphosphate -> H2O + NAD+ + Isopentenyl diphosphate  (cytosol)
   Genes: Soil750|Soil750.peg.642 or Soil750|Soil750.peg.780

383. MNXR110252_c
   Farnesyl diphosphate + 8 Isopentenyl diphosphate -> 8 Diphosphate + Bactoprenyl diphosphate  (cytosol)
   Genes: Soil750|Soil750.peg.3942

384. MNXR134586_c
   H2O + Bactoprenyl diphosphate -> 2 H+ + Undecaprenyl phosphate + Phosphate  (cytosol)
   Genes: Soil750|Soil750.peg.3658

385. MNXR102373_c
   UDP-N-acetylmuramoyl-L-alanyl-D-glutamyl-meso-2,6-diaminopimeloyl-D-alanyl-D-alanine + Undecaprenyl phosphate -> Undecaprenyl-diphospho-N-acetylmuramoyl-L-alanyl-D-glutamyl-meso-2,6-diaminopimeloyl-D-alanyl-D-alanine + UMP  (cytosol)
   Genes: Soil750|Soil750.peg.5542

386. MNXR105037_c
   Undecaprenyl-diphospho-N-acetylmuramoyl-L-alanyl-D-glutamyl-meso-2,6-diaminopimeloyl-D-alanyl-D-alanine + UDP-N-acetyl-D-glucosamine -> H+ + UDP + Undecaprenyl-diphospho-N-acetylmuramoyl-(N-acetylglucosamine)-L-ala-D-glu-meso-2,6-diaminopimeloyl-D-ala-D-ala  (cytosol)
   Genes: Soil750|Soil750.peg.410 or Soil750|Soil750.peg.5539

387. BIOMASS_Reaction
   0.00650293 Fe2+ + 0.214074 L-Proline + 0.000557809 CoA + 0.139553 UTP + 0.00504062 Calcium + 0.0917461 L-Histidine + 0.436303 L-Leucine + 0.245675 L-Threonine + 0.233442 L-Asparagine + 0.000330231 Zinc + 0.000215957 S-Adenosyl-L-methionine + 0.000215957 Pyridoxal 5'-phosphate + 0.000215957 5,10-Methylenetetrahydrofolate + 0.00756142 Fe3+ + 0.409798 L-Valine + 47.0666 H2O + 9.68419e-05 Menaquinol 8 + 0.000669178 Mn2+ + 0.281354 L-Isoleucine + 0.000215957 10-Formyltetrahydrofolate + 0.000215957 Thiamine diphosphate + 0.000215957 Riboflavin + 0.0253397 DATP + 0.59329 Glycine + 52.4155 ATP + 0.497466 L-Alanine + 0.000215957 FAD + 0.0261638 DGTP + 0.0261638 DCTP + 0.254849 L-Glutamine + 0.0253397 DTTP + 0.233442 L-Aspartate + 0.00504062 Chloride + 0.000432883 NADP+ + 0.208303 GTP + 0.208977 L-Serine + 0.0886878 L-Cysteine + 0.004201 Sulfate + 0.148832 L-Methionine + 0.129292 CTP + 0.000686609 Cu2+ + 0.00840103 Magnesium + 0.286451 L-Arginine + 0.133541 L-Tyrosine + 0.332324 L-Lysine + 0.000215957 5,6,7,8-Tetrahydrofolate + 0.00177318 NAD+ + 0.254849 L-Glutamate + 9.68419e-05 Co2+ + 0.0550478 L-Tryptophan + 0.189029 Potassium + 0.179414 L-Phenylalanine + 0.0968419 Undecaprenyl-diphospho-N-acetylmuramoyl-(N-acetylglucosamine)-L-ala-D-glu-meso-2,6-diaminopimeloyl-D-ala-D-ala -> 52.2462 H+ + 0.749462 Diphosphate + 52.2462 ADP + 52.242 Phosphate + Biomass  (cytosol)

388. MNXR102032_c
   H2O + UMP -> Uridine + Phosphate  (cytosol)
   Genes: Soil750|Soil750.peg.1915 or Soil750|Soil750.peg.261 or Soil750|Soil750.peg.3210 or Soil750|Soil750.peg.550

389. MNXR103377_c
   Uridine + Phosphate <-> Uracil + Alpha-D-Ribose 1-phosphate  (cytosol)
   Genes: Soil750|Soil750.peg.31 or Soil750|Soil750.peg.827

390. MNXR97814_c
   NADP+ + 5,6-dihydrouracil <-> H+ + Uracil + NADPH  (cytosol)
   Genes: Soil750|Soil750.peg.4027

391. MNXR138258_c
   Deoxyuridine + Phosphate <-> Uracil + 2-Deoxy-D-ribose 1-phosphate  (cytosol)
   Genes: Soil750|Soil750.peg.827 or Soil750|Soil750.peg.830

392. MNXR138715_c
   2-Deoxy-D-ribose 1-phosphate <-> 2-Deoxy-D-ribose 5-phosphate  (cytosol)
   Genes: Soil750|Soil750.peg.832

393. MNXR97787_c
   2-Deoxy-D-ribose 5-phosphate -> Glyceraldehyde 3-phosphate + Acetaldehyde  (cytosol)
   Genes: Soil750|Soil750.peg.4431

394. MNXR100040_c
   Glyceraldehyde 3-phosphate + NAD+ + Phosphate <-> H+ + NADH + 3-Phospho-D-glyceroyl phosphate  (cytosol)
   Genes: Soil750|Soil750.peg.4342 or Soil750|Soil750.peg.4997 or Soil750|Soil750.peg.5282

395. MNXR100041_c
   H+ + 3-Phospho-D-glyceroyl phosphate + NADPH -> NADP+ + Glyceraldehyde 3-phosphate + Phosphate  (cytosol)
   Genes: Soil750|Soil750.peg.4342

396. MNXR103011_c
   Alpha-D-Ribose 5-phosphate + L-Glutamine + Glyceraldehyde 3-phosphate -> H+ + Pyridoxal 5'-phosphate + 3 H2O + L-Glutamate + Phosphate  (cytosol)

397. MNXR95697_c
   D-Alanine + Pyridoxal 5'-phosphate -> Pyruvate + Pyridoxamine 5'-phosphate  (cytosol)
   Genes: Soil750|Soil750.peg.1419

398. MNXR100998_c
   Dihydrolipoyl carrier protein LarG + Menaquinol 8 + 2 Pyruvate <-> Lipoyl carrier protein LarG + 2 D-Lactate + Menaquinone 8  (cytosol)
   Genes: Soil750|Soil750.peg.435

399. MNXR140040_c
   D-Lactate + 2 Cytochromes-C-Oxidized -> 2 H+ + Pyruvate + 4 Ferrocytochrome C  (cytosol)
   Genes: Soil750|Soil750.peg.7129

400. MNXR101040_c
   L-Lactate + NAD+ <-> H+ + NADH + Pyruvate  (cytosol)

401. MNXR102425_c
   CoA + Pyruvate + NAD+ -> NADH + CO2 + Acetyl-CoA  (cytosol)
   Genes: Soil750|Soil750.peg.256 or (Soil750|Soil750.peg.4755 and Soil750|Soil750.peg.4756 and Soil750|Soil750.peg.4757) or (Soil750|Soil750.peg.4754 and Soil750|Soil750.peg.4755 and Soil750|Soil750.peg.4756 and Soil750|Soil750.peg.4757)

402. MNXR96920_c
   H2O + Acetyl-CoA + Oxaloacetate -> H+ + CoA + Citrate  (cytosol)
   Genes: Soil750|Soil750.peg.3613

403. MNXR95384_c
   Citrate <-> Isocitrate  (cytosol)
   Genes: Soil750|Soil750.peg.6353

404. MNXR95387_c
   H2O + Cis-Aconitate <-> Isocitrate  (cytosol)
   Genes: Soil750|Soil750.peg.6353

405. MNXR100781_c
   NADP+ + Isocitrate <-> CO2 + 2-Oxoglutarate + NADPH  (cytosol)
   Genes: Soil750|Soil750.peg.3612

406. MNXR95186_c
   4-Aminobutanoate + 2-Oxoglutarate -> Succinic semialdehyde + L-Glutamate  (cytosol)
   Genes: Soil750|Soil750.peg.1658 or Soil750|Soil750.peg.5090 or Soil750|Soil750.peg.537

407. MNXR104540_c
   Succinic semialdehyde + H2O + NAD+ -> 2 H+ + NADH + Succinate  (cytosol)
   Genes: Soil750|Soil750.peg.1188 or Soil750|Soil750.peg.1192 or Soil750|Soil750.peg.369

408. MNXR107552_c
   H+ + Succinate + Cystathionine <-> L-Cysteine + O-Succinyl-L-homoserine  (cytosol)
   Genes: Soil750|Soil750.peg.7089 or Soil750|Soil750.peg.625 or Soil750|Soil750.peg.6541

409. MNXR138195_c
   L-Cysteine -> L-Alanine + Sulfur  (cytosol)
   Genes: Soil750|Soil750.peg.4388

410. MNXR95687_c
   H2O + L-Alanine + NAD+ -> H+ + NADH + Ammonium + Pyruvate  (cytosol)
   Genes: Soil750|Soil750.peg.835 or Soil750|Soil750.peg.951

411. MNXR102426_c
   H+ + FMN + CoA + Pyruvate -> CO2 + Reduced FMN + Acetyl-CoA  (cytosol)
   Genes: Soil750|Soil750.peg.3999 and Soil750|Soil750.peg.4000

412. MNXR99498_c
   Reduced FMN + Taurine + O2 -> H+ + Sulfite + FMN + H2O + Aminoacetaldehyde  (cytosol)
   Genes: Soil750|Soil750.peg.3413

413. MNXR104650_c
   3 H2O + 3 NADP+ + Hydrogen sulfide <-> 4 H+ + Sulfite + 3 NADPH  (cytosol)
   Genes: Soil750|Soil750.peg.4539 or Soil750|Soil750.peg.4540

414. MNXR104963_c
   Thiosulfate + 2 Reduced glutathione <-> Sulfite + Oxidized glutathione + Hydrogen sulfide  (cytosol)

415. MNXR111106_c
   H+ + Sulfite + Phosphoenolpyruvate -> 2R Phosphosulfolactate  (cytosol)
   Genes: Soil750|Soil750.peg.882

416. MNXR109837_c
   2R Phosphosulfolactate + H2O -> (2R)-3-sulfolactate + Phosphate  (cytosol)
   Genes: Soil750|Soil750.peg.883

417. MNXR110837_c
   (2R)-3-sulfolactate + NAD+ <-> H+ + NADH + 3-sulfopyruvate  (cytosol)
   Genes: Soil750|Soil750.peg.3611

418. MNXR95161_c
   2-Oxoglutarate + L-Cysteate <-> 3-sulfopyruvate + L-Glutamate  (cytosol)
   Genes: Soil750|Soil750.peg.695

419. MNXR95904_c
   2-Oxoglutarate + 5-Aminopentanoate <-> 5-Oxopentanoate + L-Glutamate  (cytosol)

420. MNXR102248_c
   5-Oxopentanoate + H2O + NAD+ -> 2 H+ + NADH + Glutarate  (cytosol)
   Genes: Soil750|Soil750.peg.1188 or Soil750|Soil750.peg.5098

421. MNXR100212_c
   Glutarate + CoA + ATP -> Glutaryl-CoA + ADP + Phosphate  (cytosol)

422. MNXR100293_c
   H+ + FAD + Glutaryl-CoA -> CO2 + Crotonoyl-CoA + FADH2  (cytosol)

423. MNXR118875_c
   Glutarate + Succinyl-CoA <-> Succinate + Glutaryl-CoA  (cytosol)
   Genes: Soil750|Soil750.peg.1363

424. MNXR116240_c
   2 a menaquinol + Fumarate <-> 2 a menaquinone + Succinate  (cytosol)
   Genes: Soil750|Soil750.peg.6062 or Soil750|Soil750.peg.6063

425. MNXR123317_c
   a menaquinone + (S)-Dihydroorotate -> Orotate + a menaquinol  (cytosol)
   Genes: Soil750|Soil750.peg.1449

426. MNXR97419_c
   Menaquinone 6 + (S)-Dihydroorotate <-> Orotate + Menaquinol 6  (cytosol)
   Genes: Soil750|Soil750.peg.1449

427. MNXR102231_c
   Diphosphate + Orotidine 5'-phosphate <-> Orotate + 5-Phospho-alpha-D-ribose 1-diphosphate  (cytosol)
   Genes: Soil750|Soil750.peg.5508

428. MNXR95482_c
   Adenine + 5-Phospho-alpha-D-ribose 1-diphosphate -> Diphosphate + AMP  (cytosol)
   Genes: Soil750|Soil750.peg.4710

429. MNXR95842_c
   Anthranilate + 5-Phospho-alpha-D-ribose 1-diphosphate <-> Diphosphate + N-(5-Phospho-D-ribosyl)anthranilate  (cytosol)
   Genes: Soil750|Soil750.peg.4613 or Soil750|Soil750.peg.747

430. MNXR103156_c
   N-(5-Phospho-D-ribosyl)anthranilate -> 1-(2-Carboxyphenylamino)-1-deoxy-D-ribulose 5-phosphate  (cytosol)
   Genes: Soil750|Soil750.peg.745

431. MNXR100814_c
   H+ + 1-(2-Carboxyphenylamino)-1-deoxy-D-ribulose 5-phosphate -> CO2 + H2O + C'-(3-Indolyl)-glycerol 3-phosphate  (cytosol)
   Genes: Soil750|Soil750.peg.746

432. MNXR104343_c
   L-Serine + C'-(3-Indolyl)-glycerol 3-phosphate -> H2O + Glyceraldehyde 3-phosphate + L-Tryptophan  (cytosol)
   Genes: Soil750|Soil750.peg.744 or (Soil750|Soil750.peg.743 and Soil750|Soil750.peg.744)

433. MNXR138846_c
   Sedoheptulose 7-phosphate + Glyceraldehyde 3-phosphate <-> D-Erythrose 4-phosphate + D-Fructose 6-phosphate  (cytosol)
   Genes: Soil750|Soil750.peg.7122

434. MNXR138327_c
   H2O + D-Fructose 6-phosphate -> Phosphate + D-Fructose  (cytosol)
   Genes: Soil750|Soil750.peg.1440 or Soil750|Soil750.peg.4554

435. MNXR138514_c
   ATP + D-Fructose -> H+ + ADP + D-Fructose 6-phosphate  (cytosol)
   Genes: Soil750|Soil750.peg.1242 or Soil750|Soil750.peg.3193 or Soil750|Soil750.peg.3383

436. MNXR138461_c
   Beta D glucose 6 phosphate <-> D-Fructose 6-phosphate  (cytosol)

437. MNXR138476_c
   L-Glutamine + D-Fructose 6-phosphate -> D-Glucosamine 6-phosphate + L-Glutamate  (cytosol)
   Genes: Soil750|Soil750.peg.336 or Soil750|Soil750.peg.6563

438. MNXR138459_c
   H2O + D-Glucosamine 6-phosphate -> Ammonium + D-Fructose 6-phosphate  (cytosol)
   Genes: Soil750|Soil750.peg.1183 or Soil750|Soil750.peg.3646

439. MNXR138694_c
   ATP + D-Fructose 6-phosphate -> H+ + D-Fructose 1,6-bisphosphate + ADP  (cytosol)
   Genes: Soil750|Soil750.peg.1487

440. MNXR138346_c
   H2O + D-Fructose 1,6-bisphosphate -> Phosphate + D-Fructose 6-phosphate  (cytosol)
   Genes: Soil750|Soil750.peg.968

441. MNXR138699_c
   D-Glucose 6-phosphate <-> D-Fructose 6-phosphate  (cytosol)
   Genes: Soil750|Soil750.peg.370

442. MNXR138824_c
   D-Sorbitol 6-phosphate + NAD+ <-> H+ + NADH + D-Fructose 6-phosphate  (cytosol)
   Genes: Soil750|Soil750.peg.1615

443. MNXR138866_c
   D-Xylulose 5-phosphate + D-Erythrose 4-phosphate <-> Glyceraldehyde 3-phosphate + D-Fructose 6-phosphate  (cytosol)
   Genes: Soil750|Soil750.peg.1190 or Soil750|Soil750.peg.362 or (Soil750|Soil750.peg.1189 and Soil750|Soil750.peg.1190)

444. MNXR104868_c
   Alpha-D-Ribose 5-phosphate + D-Xylulose 5-phosphate <-> Sedoheptulose 7-phosphate + Glyceraldehyde 3-phosphate  (cytosol)
   Genes: Soil750|Soil750.peg.1190 or Soil750|Soil750.peg.362 or (Soil750|Soil750.peg.1189 and Soil750|Soil750.peg.1190)

445. MNXR102510_c
   Sedoheptulose 7-phosphate + ATP -> H+ + Sedoheptulose 1,7-bisphosphate + ADP  (cytosol)
   Genes: Soil750|Soil750.peg.1487

446. MNXR99461_c
   Sedoheptulose 1,7-bisphosphate <-> D-Erythrose 4-phosphate + Dihydroxyacetone phosphate  (cytosol)

447. MNXR97218_c
   H2O + D-Erythrose 4-phosphate + Phosphoenolpyruvate -> 2-Dehydro-3-deoxy-D-arabino-heptonate 7-phosphate + Phosphate  (cytosol)
   Genes: Soil750|Soil750.peg.4522 or Soil750|Soil750.peg.644

448. MNXR97447_c
   2-Dehydro-3-deoxy-D-arabino-heptonate 7-phosphate -> 3-Dehydroquinate + Phosphate  (cytosol)
   Genes: Soil750|Soil750.peg.750

449. MNXR97449_c
   3-Dehydroquinate -> H2O + 3-Dehydroshikimate  (cytosol)
   Genes: Soil750|Soil750.peg.888

450. MNXR97453_c
   3-Dehydroshikimate -> H2O + 3,4-Dihydroxybenzoate  (cytosol)
   Genes: Soil750|Soil750.peg.6726

451. MNXR102399_c
   3,4-Dihydroxybenzoate + O2 -> 2 H+ + Cis,cis-Butadiene-1,2,4-tricarboxylate  (cytosol)

452. MNXR101765_c
   H+ + Cis,cis-Butadiene-1,2,4-tricarboxylate -> 4-Carboxymuconolactone  (cytosol)

453. MNXR94999_c
   H+ + 4-Carboxymuconolactone -> CO2 + 5-Oxo-4,5-dihydrofuran-2-acetate  (cytosol)
   Genes: Soil750|Soil750.peg.5838 or Soil750|Soil750.peg.5845

454. MNXR102247_c
   H2O + 5-Oxo-4,5-dihydrofuran-2-acetate -> H+ + 3-Oxoadipate  (cytosol)
   Genes: Soil750|Soil750.peg.6833

455. MNXR94940_c
   3-Oxoadipate + Succinyl-CoA -> 3 Oxoadipyl CoA + Succinate  (cytosol)
   Genes: Soil750|Soil750.peg.2657 or Soil750|Soil750.peg.2656

456. MNXR94967_c
   CoA + 3 Oxoadipyl CoA -> Acetyl-CoA + Succinyl-CoA  (cytosol)
   Genes: Soil750|Soil750.peg.2336 or Soil750|Soil750.peg.4042

457. MNXR138455_c
   Acetyl-CoA + D-Glucosamine 1-phosphate -> H+ + CoA + N-Acetyl-D-glucosamine 1-phosphate  (cytosol)
   Genes: Soil750|Soil750.peg.5646 or Soil750|Soil750.peg.6494

458. MNXR138899_c
   H+ + UTP + N-Acetyl-D-glucosamine 1-phosphate -> Diphosphate + UDP-N-acetyl-D-glucosamine  (cytosol)
   Genes: Soil750|Soil750.peg.5646 or Soil750|Soil750.peg.6494

459. MNXR105025_c
   H2O + UDP-N-acetyl-D-glucosamine -> H+ + UDP + N-Acetyl-D-mannosamine  (cytosol)
   Genes: Soil750|Soil750.peg.3799 or Soil750|Soil750.peg.5167

460. MNXR95805_c
   N-Acetyl-D-mannosamine + ATP -> H+ + N-Acetyl-D-mannosamine 6-phosphate + ADP  (cytosol)
   Genes: Soil750|Soil750.peg.5022

461. MNXR95804_c
   N-Acetyl-D-mannosamine 6-phosphate <-> N-Acetyl-D-glucosamine 6-phosphate  (cytosol)
   Genes: Soil750|Soil750.peg.5736

462. MNXR95528_c
   H2O + N-Acetyl-D-glucosamine 6-phosphate -> Acetate + D-Glucosamine 6-phosphate  (cytosol)
   Genes: Soil750|Soil750.peg.3647

463. MNXR97007_c
   O-Acetyl-L-serine + Hydrogen sulfide <-> Acetate + L-Cysteine  (cytosol)
   Genes: Soil750|Soil750.peg.583 or Soil750|Soil750.peg.6465 or Soil750|Soil750.peg.4187 or Soil750|Soil750.peg.6373 or Soil750|Soil750.peg.2783

464. MNXR106854_c
   Butanoyl-CoA + Acetate <-> Acetyl-CoA + Butyrate  (cytosol)
   Genes: Soil750|Soil750.peg.2656 and Soil750|Soil750.peg.2657

465. MNXR100313_c
   Acetyl-CoA + Glycine <-> L-2-Amino-3-oxobutanoate + CoA  (cytosol)
   Genes: Soil750|Soil750.peg.1067

466. MNXR96121_c
   L-Allo-threonine + NADP+ <-> H+ + L-2-Amino-3-oxobutanoate + NADPH  (cytosol)
   Genes: Soil750|Soil750.peg.469

467. MNXR100736_c
   Acetyl-CoA + L-Homoserine <-> CoA + O Acetyl L homoserine  (cytosol)
   Genes: Soil750|Soil750.peg.3685

468. MNXR138035_c
   O Acetyl L homoserine + Hydrogen sulfide -> H+ + Acetate + L-Homocysteine  (cytosol)
   Genes: Soil750|Soil750.peg.3685 or Soil750|Soil750.peg.625

469. MNXR138591_c
   5-Methyltetrahydrofolate + L-Homocysteine -> H+ + L-Methionine + 5,6,7,8-Tetrahydrofolate  (cytosol)
   Genes: Soil750|Soil750.peg.2255 or Soil750|Soil750.peg.6677

470. MNXR101407_c
   H2O + ATP + L-Methionine -> Diphosphate + S-Adenosyl-L-methionine + Phosphate  (cytosol)
   Genes: Soil750|Soil750.peg.5121

471. MNXR97062_c
   S-Adenosyl-L-methionine + Cytosine <-> H+ + S-Adenosyl-L-homocysteine + 5-Methylcytosine  (cytosol)

472. MNXR110922_c
   S-Adenosyl-L-methionine + Uroporphyrinogen III <-> H+ + S-Adenosyl-L-homocysteine + Precorrin 1  (cytosol)
   Genes: Soil750|Soil750.peg.4649

473. MNXR110923_c
   S-Adenosyl-L-methionine + Precorrin 1 <-> S-Adenosyl-L-homocysteine + Dihydrosirohydrochlorin  (cytosol)
   Genes: Soil750|Soil750.peg.4649

474. MNXR95492_c
   S-Adenosyl-L-homocysteine + H2O <-> Homocysteine + Adenosine  (cytosol)
   Genes: Soil750|Soil750.peg.4362

475. MNXR101555_c
   Homocysteine + 5 Methyltetrahydropteroyltri L glutamate <-> Tetrahydropteroyltri L glutamate + L-Methionine  (cytosol)
   Genes: Soil750|Soil750.peg.6677

476. MNXR136766_c
   S-Adenosyl-L-methionine + Tetrahydropteroyltri L glutamate -> H+ + S-Adenosyl-L-homocysteine + 5 Methyltetrahydropteroyltri L glutamate  (cytosol)
   Genes: Soil750|Soil750.peg.6677

477. MNXR138021_c
   S-Adenosyl-L-homocysteine + H2O -> Adenosine + L-Homocysteine  (cytosol)
   Genes: Soil750|Soil750.peg.4362

478. MNXR140088_c
   L-Homocysteine + 5-METHYL-THF-GLU-N -> L-Methionine + Tetrahydrofolate  (cytosol)
   Genes: Soil750|Soil750.peg.2255

479. MNXR101474_c
   H2O + L-Methionine -> Ammonium + 2-Oxobutanoate + Methanethiol  (cytosol)
   Genes: Soil750|Soil750.peg.6541

480. MNXR106860_c
   CoA + 2-Oxobutanoate + 4 Oxidized ferredoxin <-> H+ + CO2 + Propanoyl-CoA + 4 Reduced ferredoxin  (cytosol)
   Genes: Soil750|Soil750.peg.4000 or Soil750|Soil750.peg.3999

481. MNXR100551_c
   H2 + 4 Oxidized ferredoxin <-> 2 H+ + 4 Reduced ferredoxin  (cytosol)
   Genes: Soil750|Soil750.peg.5151

482. MNXR100245_c
   2 H+ + 2-Oxoglutarate + L-Glutamine + 4 Reduced ferredoxin -> 4 L-Glutamate + 4 Oxidized ferredoxin  (cytosol)
   Genes: Soil750|Soil750.peg.111

483. MNXR110859_c
   CoA + 3-Methyl-2-oxobutanoate + 4 Oxidized ferredoxin <-> H+ + CO2 + Isobutyryl-CoA + 4 Reduced ferredoxin  (cytosol)
   Genes: Soil750|Soil750.peg.4000 or Soil750|Soil750.peg.3989

484. MNXR112205_c
   H+ + 2-C-methyl-D-erythritol 2,4-cyclodiphosphate + 4 Reduced ferredoxin -> H2O + 1-hydroxy-2-methyl-2-(E)-butenyl 4-diphosphate + 4 Oxidized ferredoxin  (cytosol)
   Genes: Soil750|Soil750.peg.4636

485. MNXR113463_c
   H2O + 2 L-Glutamate + 4 Oxidized ferredoxin -> 2 H+ + 2 Ammonium + 2-Oxoglutarate + 4 Reduced ferredoxin  (cytosol)
   Genes: Soil750|Soil750.peg.111

486. MNXR104324_c
   3 H2O + hydrogen selenide + 12 Oxidized ferredoxin <-> 8 H+ + selenite + 12 Reduced ferredoxin  (cytosol)
   Genes: Soil750|Soil750.peg.4539

487. MNXR112099_c
   CoA + 4-Methyl-2-oxopentanoate + 4 Oxidized ferredoxin <-> H+ + CO2 + Isovaleryl-CoA + 4 Reduced ferredoxin  (cytosol)
   Genes: Soil750|Soil750.peg.4000 or Soil750|Soil750.peg.3989

488. MNXR112100_c
   CoA + (S)-3-Methyl-2-oxopentanoate + 4 Oxidized ferredoxin <-> H+ + CO2 + (S)-2-Methylbutanoyl-CoA + 4 Reduced ferredoxin  (cytosol)
   Genes: Soil750|Soil750.peg.4000 or Soil750|Soil750.peg.3989

489. MNXR108000_c
   (S)-2-Methylbutanoyl-CoA + 2 an oxidized unknown electron carrier <-> Reduced acceptor + Trans-2-Methylbut-2-enoyl-CoA  (cytosol)
   Genes: Soil750|Soil750.peg.4037 or Soil750|Soil750.peg.4041 or Soil750|Soil750.peg.2337

490. MNXR113680_c
   H2O + D-Glyceraldehyde + 2 an oxidized unknown electron carrier <-> (R)-Glycerate + Reduced acceptor  (cytosol)
   Genes: Soil750|Soil750.peg.5568 or Soil750|Soil750.peg.4209

491. MNXR100328_c
   (R)-Glycerate + ATP -> H+ + 3-Phospho-D-glycerate + ADP  (cytosol)
   Genes: Soil750|Soil750.peg.981

492. MNXR102527_c
   3-Phospho-D-glycerate + NAD+ -> H+ + NADH + 3-Phosphohydroxypyruvate  (cytosol)
   Genes: Soil750|Soil750.peg.1185 or Soil750|Soil750.peg.2673 or Soil750|Soil750.peg.4181 or Soil750|Soil750.peg.795

493. MNXR103225_c
   3-Phosphohydroxypyruvate + L-Glutamate -> 2-Oxoglutarate + O-Phospho-L-serine  (cytosol)
   Genes: Soil750|Soil750.peg.650

494. MNXR95657_c
   H+ + Lipoamide + 2-Oxoglutarate <-> CO2 + S Succinyldihydrolipoamide  (cytosol)

495. MNXR95656_c
   CoA + S Succinyldihydrolipoamide -> Dihydrolipoamide + Succinyl-CoA  (cytosol)

496. MNXR100066_c
   Dihydrolipoamide + NAD+ -> H+ + NADH + Lipoamide  (cytosol)
   Genes: Soil750|Soil750.peg.256 or Soil750|Soil750.peg.4757

497. MNXR142260_c
   Lipoamide + 2 Methyl 1 hydroxypropyl TPP <-> Thiamine diphosphate + S 2 Methylpropionyl dihydrolipoamide  (cytosol)
   Genes: Soil750|Soil750.peg.844 and Soil750|Soil750.peg.843

498. MNXR102429_c
   Lipoamide + 2 Hydroxyethyl ThPP <-> Thiamine diphosphate + S Acetyldihydrolipoamide  (cytosol)
   Genes: Soil750|Soil750.peg.4755 and Soil750|Soil750.peg.4754

499. MNXR142263_c
   H+ + Thiamine diphosphate + (S)-3-Methyl-2-oxopentanoate -> CO2 + 2 Methyl 1 hydroxybutyl TPP  (cytosol)
   Genes: Soil750|Soil750.peg.843 and Soil750|Soil750.peg.844

500. MNXR142264_c
   Lipoamide + 2 Methyl 1 hydroxybutyl TPP <-> Thiamine diphosphate + S 2 Methylbutanoyl dihydrolipoamide E  (cytosol)
   Genes: Soil750|Soil750.peg.844 and Soil750|Soil750.peg.843

501. MNXR142262_c
   Lipoamide + 3 Methyl 1 hydroxybutyl TPP <-> S 3 Methylbutanoyl dihydrolipoamide E + Thiamine diphosphate  (cytosol)
   Genes: Soil750|Soil750.peg.843 and Soil750|Soil750.peg.844

502. MNXR142209_c
   Dihydrolipoamide + Isovaleryl-CoA <-> CoA + S 3 Methylbutanoyl dihydrolipoamide E  (cytosol)
   Genes: Soil750|Soil750.peg.842

503. MNXR107132_c
   4-Methyl-2-oxopentanoate + Enzyme N6-(lipoyl)lysine <-> CO2 + S 3 Methylbutanoyl dihydrolipoamide E  (cytosol)
   Genes: Soil750|Soil750.peg.844 or Soil750|Soil750.peg.4755 or Soil750|Soil750.peg.843

504. MNXR108654_c
   Isovaleryl-CoA + Enzyme N6-(dihydrolipoyl)lysine <-> CoA + S 3 Methylbutanoyl dihydrolipoamide E  (cytosol)
   Genes: Soil750|Soil750.peg.4756 or Soil750|Soil750.peg.842

505. MNXR138867_c
   Thiamin + ATP <-> H+ + AMP + Thiamine diphosphate  (cytosol)
   Genes: Soil750|Soil750.peg.4819

506. MNXR102428_c
   H+ + Pyruvate + Thiamine diphosphate -> CO2 + 2 Hydroxyethyl ThPP  (cytosol)
   Genes: (Soil750|Soil750.peg.420 and Soil750|Soil750.peg.171) or Soil750|Soil750.peg.419 or (Soil750|Soil750.peg.4755 and Soil750|Soil750.peg.4754)

507. MNXR107912_c
   Thiamine diphosphate + ALCTT <-> 2 Hydroxyethyl ThPP + Pyruvate  (cytosol)
   Genes: Soil750|Soil750.peg.171 or (Soil750|Soil750.peg.419 and Soil750|Soil750.peg.420)

508. MNXR117600_c
   2 Hydroxyethyl ThPP + a [pyruvate dehydrogenase E2 protein] N6-lipoyl-L-lysine -> Thiamine diphosphate + a [pyruvate dehydrogenase E2 protein] N6-S-acetyldihydrolipoyl-L-lysine  (cytosol)
   Genes: Soil750|Soil750.peg.842

509. MNXR142259_c
   H+ + 3-Methyl-2-oxobutanoate + Thiamine diphosphate -> CO2 + 2 Methyl 1 hydroxypropyl TPP  (cytosol)
   Genes: Soil750|Soil750.peg.844 and Soil750|Soil750.peg.843

510. MNXR142261_c
   H+ + Thiamine diphosphate + 4-Methyl-2-oxopentanoate -> CO2 + 3 Methyl 1 hydroxybutyl TPP  (cytosol)
   Genes: Soil750|Soil750.peg.844 and Soil750|Soil750.peg.843

511. MNXR95883_c
   (S)-2-Acetolactate + Thiamine diphosphate <-> 2 2 Hydroxyethyl ThPP + Pyruvate  (cytosol)
   Genes: Soil750|Soil750.peg.419 or Soil750|Soil750.peg.420

512. MNXR95215_c
   2-Oxobutanoate + 2 2 Hydroxyethyl ThPP <-> (S)-2-Aceto-2-hydroxybutanoate + Thiamine diphosphate  (cytosol)
   Genes: Soil750|Soil750.peg.419 or Soil750|Soil750.peg.420

513. MNXR101698_c
   Thiamine diphosphate + 4-Methyl-2-oxopentanoate -> CO2 + 3-Methyl-1-hydroxybutyl-ThPP  (cytosol)
   Genes: Soil750|Soil750.peg.844 or Soil750|Soil750.peg.4755 or Soil750|Soil750.peg.843

514. MNXR111209_c
   3-Methyl-1-hydroxybutyl-ThPP + Enzyme N6-(lipoyl)lysine -> S 3 Methylbutanoyl dihydrolipoamide E + Thiamine diphosphate  (cytosol)
   Genes: Soil750|Soil750.peg.844 or Soil750|Soil750.peg.4755 or Soil750|Soil750.peg.843

515. MNXR101697_c
   Thiamine diphosphate + (S)-3-Methyl-2-oxopentanoate -> CO2 + 2-Methyl-1-hydroxybutyl-ThPP  (cytosol)
   Genes: Soil750|Soil750.peg.844 or Soil750|Soil750.peg.4755 or Soil750|Soil750.peg.843

516. MNXR111210_c
   2-Methyl-1-hydroxybutyl-ThPP + Enzyme N6-(lipoyl)lysine -> Thiamine diphosphate + S 2 Methylbutanoyl dihydrolipoamide E  (cytosol)
   Genes: Soil750|Soil750.peg.844 or Soil750|Soil750.peg.4755 or Soil750|Soil750.peg.843

517. MNXR114300_c
   2-Oxobutanoate + Thiamine diphosphate <-> CO2 + 2-(alpha-Hydroxypropyl)thiamine diphosphate  (cytosol)
   Genes: Soil750|Soil750.peg.844 or Soil750|Soil750.peg.4755 or Soil750|Soil750.peg.843

518. MNXR114301_c
   2-(alpha-Hydroxypropyl)thiamine diphosphate + Enzyme N6-(lipoyl)lysine <-> Enzyme N6-(S-propyldihydrolipoyl)lysine + Thiamine diphosphate  (cytosol)
   Genes: Soil750|Soil750.peg.844 or Soil750|Soil750.peg.4755 or Soil750|Soil750.peg.843

519. MNXR114302_c
   Propanoyl-CoA + Enzyme N6-(dihydrolipoyl)lysine <-> CoA + Enzyme N6-(S-propyldihydrolipoyl)lysine  (cytosol)
   Genes: Soil750|Soil750.peg.4756 or Soil750|Soil750.peg.842

520. MNXR114617_c
   Thiamine diphosphate + ADP <-> thiamine triphosphate + AMP  (cytosol)
   Genes: Soil750|Soil750.peg.6603

521. MNXR135216_c
   Dihydrolipoamide + 2-Methylbutanoyl-CoA <-> CoA + S 2 Methylbutanoyl dihydrolipoamide E  (cytosol)
   Genes: Soil750|Soil750.peg.842

522. MNXR108002_c
   (S)-2-Methylbutanoyl-CoA + Enzyme N6-(dihydrolipoyl)lysine <-> CoA + S 2 Methylbutanoyl dihydrolipoamide E  (cytosol)
   Genes: Soil750|Soil750.peg.4756 or Soil750|Soil750.peg.842

523. MNXR108745_c
   (S)-3-Methyl-2-oxopentanoate + Enzyme N6-(lipoyl)lysine <-> CO2 + S 2 Methylbutanoyl dihydrolipoamide E  (cytosol)
   Genes: Soil750|Soil750.peg.844 or Soil750|Soil750.peg.4755 or Soil750|Soil750.peg.843

524. MNXR102514_c
   CoA + Pyruvate -> Acetyl-CoA + Formate  (cytosol)
   Genes: Soil750|Soil750.peg.6187 or Soil750|Soil750.peg.6188 or (Soil750|Soil750.peg.6187 and Soil750|Soil750.peg.6188)

525. MNXR100913_c
   H+ + Malonyl-[acyl-carrier protein] + Acetyl-CoA -> CoA + Acetoacetyl-ACP + CO2  (cytosol)
   Genes: Soil750|Soil750.peg.3868 or Soil750|Soil750.peg.3872 or (Soil750|Soil750.peg.3868 and Soil750|Soil750.peg.3872)

526. MNXR96381_c
   16 H+ + Acetoacetyl-ACP + 5 Malonyl-[acyl-carrier protein] + 11 NADPH -> 5 CO2 + Cis-tetradec-7-enoyl-[acyl-carrier protein] (n-C14:1) + 6 H2O + 11 NADP+ + 5 Acyl carrier protein  (cytosol)
   Genes: Soil750|Soil750.peg.235

527. MNXR96386_c
   20 H+ + Acetoacetyl-ACP + 6 Malonyl-[acyl-carrier protein] + 14 NADPH -> 6 CO2 + 7 H2O + Palmitoyl-ACP (n-C16:0ACP) + 14 NADP+ + 6 Acyl carrier protein  (cytosol)
   Genes: Soil750|Soil750.peg.235 or (Soil750|Soil750.peg.235 and Soil750|Soil750.peg.2405)

528. MNXR99419_c
   2 H+ + Malonyl-[acyl-carrier protein] + Palmitoyl-ACP (n-C16:0ACP) + NADPH -> CO2 + H2O + NADP+ + Cis-octadec-11-enoyl-[acyl-carrier protein] (n-C18:1) + Acyl carrier protein  (cytosol)
   Genes: Soil750|Soil750.peg.2692 or (Soil750|Soil750.peg.1004 and Soil750|Soil750.peg.2692)

529. MNXR100927_c
   2 H+ + Malonyl-[acyl-carrier protein] + Palmitoyl-ACP (n-C16:0ACP) + NADPH -> CO2 + NADP+ + (R)-3-Hydroxyoctadecanoyl-[acyl-carrier protein] + Acyl carrier protein  (cytosol)
   Genes: Soil750|Soil750.peg.2692 or (Soil750|Soil750.peg.1004 and Soil750|Soil750.peg.2692)

530. MNXR111352_c
   H+ + 2 a 3-oxooctadecanoyl-[acp] + NADPH <-> NADP+ + (R)-3-Hydroxyoctadecanoyl-[acyl-carrier protein]  (cytosol)
   Genes: Soil750|Soil750.peg.3870

531. MNXR96391_c
   19 H+ + Acetoacetyl-ACP + 6 Malonyl-[acyl-carrier protein] + 13 NADPH -> 6 CO2 + 7 H2O + 13 NADP+ + Cis-hexadec-9-enoyl-[acyl-carrier protein] (n-C16:1) + 6 Acyl carrier protein  (cytosol)
   Genes: Soil750|Soil750.peg.235

532. MNXR96398_c
   22 H+ + Acetoacetyl-ACP + 7 Malonyl-[acyl-carrier protein] + 15 NADPH -> 7 CO2 + 8 H2O + 15 NADP+ + Cis-octadec-11-enoyl-[acyl-carrier protein] (n-C18:1) + 7 Acyl carrier protein  (cytosol)
   Genes: Soil750|Soil750.peg.235 and Soil750|Soil750.peg.2405

533. MNXR94951_c
   NADP+ + R 3 Hydroxybutanoyl acyl carrier protein <-> Acetoacetyl-ACP + NADPH  (cytosol)
   Genes: Soil750|Soil750.peg.2983 or Soil750|Soil750.peg.5301 or Soil750|Soil750.peg.3109 or Soil750|Soil750.peg.6239 or Soil750|Soil750.peg.2522 or Soil750|Soil750.peg.3974 or Soil750|Soil750.peg.6792 or Soil750|Soil750.peg.1004 or Soil750|Soil750.peg.246 or Soil750|Soil750.peg.3870 or Soil750|Soil750.peg.469 or Soil750|Soil750.peg.965 or Soil750|Soil750.peg.3437 or Soil750|Soil750.peg.2687 or Soil750|Soil750.peg.2090 or Soil750|Soil750.peg.2095 or Soil750|Soil750.peg.235 or Soil750|Soil750.peg.3305 or Soil750|Soil750.peg.2403 or Soil750|Soil750.peg.2070 or Soil750|Soil750.peg.531 or Soil750|Soil750.peg.1150 or Soil750|Soil750.peg.6241 or Soil750|Soil750.peg.6002 or Soil750|Soil750.peg.7081

534. MNXR100915_c
   22 H+ + Acetyl-CoA + 8 Malonyl-CoA + 15 NADPH -> 9 CoA + 8 CO2 + 7 H2O + Octadecenoate (n-C18:1) + 15 NADP+  (cytosol)
   Genes: (Soil750|Soil750.peg.3868 and Soil750|Soil750.peg.3872) or (Soil750|Soil750.peg.3868 and Soil750|Soil750.peg.3869 and Soil750|Soil750.peg.3870 and Soil750|Soil750.peg.3872 and Soil750|Soil750.peg.6358) or (Soil750|Soil750.peg.3869 and Soil750|Soil750.peg.3870 and Soil750|Soil750.peg.3872 and Soil750|Soil750.peg.4609 and Soil750|Soil750.peg.5133)

535. MNXR94763_c
   ATP + Octadecenoate (n-C18:1) + 2-Acyl-sn-glycero-3-phosphoethanolamine (n-C18:1) -> Diphosphate + AMP + Phosphatidylethanolamine (dioctadec-11-enoyl, n-C18:1)  (cytosol)
   Genes: Soil750|Soil750.peg.4766

536. MNXR94777_c
   ATP + Octadecenoate (n-C18:1) + 2-Acyl-sn-glycero-3-phosphoglycerol (n-C18:1) -> Diphosphate + AMP + Phosphatidylglycerol (dioctadec-11-enoyl, n-C18:1)  (cytosol)
   Genes: Soil750|Soil750.peg.4766

537. MNXR99168_c
   CoA + ATP + Octadecenoate (n-C18:1) -> Diphosphate + AMP + Octadecenoyl-CoA (n-C18:1CoA)  (cytosol)
   Genes: Soil750|Soil750.peg.2338

538. MNXR96942_c
   Octadecenoyl-CoA (n-C18:1CoA) <-> Trans-Octadec-2-enoyl-CoA  (cytosol)
   Genes: Soil750|Soil750.peg.2665

539. MNXR97893_c
   (S)-3-Hydroxyoctadecanoyl-CoA <-> H2O + Trans-Octadec-2-enoyl-CoA  (cytosol)

540. MNXR99246_c
   9 CoA + 8 H2O + ATP + Octadecenoate (n-C18:1) + 7 FAD + 8 NAD+ -> 8 H+ + 8 NADH + Diphosphate + AMP + 9 Acetyl-CoA + 7 FADH2  (cytosol)

541. MNXR100917_c
   17 H+ + Acetyl-CoA + 6 Malonyl-CoA + 12 NADPH -> 7 CoA + 6 CO2 + Tetradecanoate (n-C14:0) + 5 H2O + 12 NADP+  (cytosol)
   Genes: (Soil750|Soil750.peg.3868 and Soil750|Soil750.peg.3872) or (Soil750|Soil750.peg.3868 and Soil750|Soil750.peg.3869 and Soil750|Soil750.peg.3870 and Soil750|Soil750.peg.3872 and Soil750|Soil750.peg.6358) or (Soil750|Soil750.peg.3869 and Soil750|Soil750.peg.3870 and Soil750|Soil750.peg.3872 and Soil750|Soil750.peg.4609 and Soil750|Soil750.peg.5133)

542. MNXR100923_c
   19 H+ + Acetyl-CoA + 7 Malonyl-CoA + 13 NADPH -> 8 CoA + 7 CO2 + 6 H2O + 13 NADP+ + Hexadecenoate (n-C16:1)  (cytosol)
   Genes: (Soil750|Soil750.peg.3868 and Soil750|Soil750.peg.3872) or (Soil750|Soil750.peg.3868 and Soil750|Soil750.peg.3869 and Soil750|Soil750.peg.3870 and Soil750|Soil750.peg.3872 and Soil750|Soil750.peg.6358) or (Soil750|Soil750.peg.3869 and Soil750|Soil750.peg.3870 and Soil750|Soil750.peg.3872 and Soil750|Soil750.peg.4609 and Soil750|Soil750.peg.5133)

543. MNXR94761_c
   ATP + 2-Acyl-sn-glycero-3-phosphoethanolamine (n-C16:1) + Hexadecenoate (n-C16:1) -> Diphosphate + AMP + Phosphatidylethanolamine (dihexadec-9enoyl, n-C16:1)  (cytosol)
   Genes: Soil750|Soil750.peg.4766

544. MNXR94775_c
   ATP + 2-Acyl-sn-glycero-3-phosphoglycerol (n-C16:1) + Hexadecenoate (n-C16:1) -> Diphosphate + AMP + Phosphatidylglycerol (dihexadec-9-enoyl, n-C16:1)  (cytosol)
   Genes: Soil750|Soil750.peg.4766

545. MNXR99156_c
   CoA + ATP + Hexadecenoate (n-C16:1) -> Diphosphate + AMP + Hexadecenoyl-CoA (n-C16:1CoA)  (cytosol)
   Genes: Soil750|Soil750.peg.2338

546. MNXR99132_c
   H2O + Hexadecenoyl-CoA (n-C16:1CoA) -> H+ + CoA + Hexadecenoate (n-C16:1)  (cytosol)
   Genes: Soil750|Soil750.peg.2316

547. MNXR99247_c
   8 CoA + 7 H2O + ATP + 6 FAD + 7 NAD+ + Hexadecenoate (n-C16:1) -> 7 H+ + 7 NADH + Diphosphate + AMP + 8 Acetyl-CoA + 6 FADH2  (cytosol)

548. MNXR100924_c
   20 H+ + Acetyl-CoA + 7 Malonyl-CoA + 14 NADPH -> Hexadecanoate (n-C16:0) + 8 CoA + 7 CO2 + 6 H2O + 14 NADP+  (cytosol)
   Genes: (Soil750|Soil750.peg.3868 and Soil750|Soil750.peg.3872) or (Soil750|Soil750.peg.3869 and Soil750|Soil750.peg.3870 and Soil750|Soil750.peg.3872 and Soil750|Soil750.peg.6358) or (Soil750|Soil750.peg.3869 and Soil750|Soil750.peg.3870 and Soil750|Soil750.peg.3872 and Soil750|Soil750.peg.4609 and Soil750|Soil750.peg.5133)

549. MNXR104275_c
   Acetyl-CoA + L-Serine -> CoA + O-Acetyl-L-serine  (cytosol)
   Genes: Soil750|Soil750.peg.6645 or Soil750|Soil750.peg.358

550. MNXR95636_c
   Thiosulfate + O-Acetyl-L-serine + Reduced thioredoxin -> H+ + Sulfite + Oxidized thioredoxin + Acetate + L-Cysteine  (cytosol)
   Genes: Soil750|Soil750.peg.4187 or Soil750|Soil750.peg.2783 or Soil750|Soil750.peg.6373 or Soil750|Soil750.peg.583 or Soil750|Soil750.peg.6465

551. MNXR104649_c
   3 Sulfite + H2O + O2 -> GALACTOSYLCERAMIDE-SULFATE + Hydrogen peroxide  (cytosol)
   Genes: Soil750|Soil750.peg.2729

552. MNXR139764_c
   5 H2O + Thiosulfate + 8 Ferricytochrome c <-> 10 H+ + 2 GALACTOSYLCERAMIDE-SULFATE + 16 Ferrocytochrome C  (cytosol)
   Genes: Soil750|Soil750.peg.2729

553. MNXR138955_c
   4 H+ + O2 + 4 Ferrocytochrome C <-> 2 H2O + 4 Ferricytochrome c  (cytosol)
   Genes: Soil750|Soil750.peg.57 or Soil750|Soil750.peg.58 or Soil750|Soil750.peg.59

554. MNXR140037_c
   4 H+ + O2 + 8 Ferrocytochrome C -> 2 H2O + 4 Cytochromes-C-Oxidized  (cytosol)
   Genes: Soil750|Soil750.peg.58 or Soil750|Soil750.peg.2369 or Soil750|Soil750.peg.57 or Soil750|Soil750.peg.59

555. MNXR138033_c
   H+ + Thiosulfate + O Acetyl L homoserine + 2 Reduced thioredoxin <-> 3 Sulfite + 2 Oxidized thioredoxin + Acetate + L-Homocysteine  (cytosol)
   Genes: Soil750|Soil750.peg.625 or Soil750|Soil750.peg.626 or Soil750|Soil750.peg.3685

556. MNXR113515_c
   Thiosulfate + 2 a menaquinol <-> 3 Sulfite + 2 a menaquinone + hydrogen sulfide  (cytosol)
   Genes: Soil750|Soil750.peg.4618 or Soil750|Soil750.peg.519 or Soil750|Soil750.peg.2582 or Soil750|Soil750.peg.6196